One subsystem of P1_A1 (Mvgnu/glyclact), a genome-scale metabolic model of an organism or community that the file does not name: 124 reactions and 97 genes.
The model file names no subsystems; reactions are grouped by the subsystem or pathway that their identifiers have in BiGG, VMH, KEGG or MetaCyc, so a group may be only a fragment of its pathway.

reaction | equation | compartment | EC | gene rule | PMID
2',3'-cyclic-nucleotide phosphodiesterase (UMP) (periplasm) | 2',3'-Cyclic UMP + H2O → 3 UMP + H+ | periplasm | 3.1.4.16 | MBNKMGEK_00402 | -
3'-nucleotidase (UMP) (periplasm) | 3 UMP + H2O → Phosphate + Uridine | periplasm | 3.1.3.6 | MBNKMGEK_00402 | -
2',3'-cyclic-nucleotide phosphodiesterase (CMP) (periplasm) | 2',3'-Cyclic CMP + H2O → 3 CMP + H+ | periplasm | 3.1.4.16 | MBNKMGEK_00402 | -
3'-nucleotidase (CMP) (periplasm) | 3 CMP + H2O → Cytidine + Phosphate | periplasm | 3.1.3.6 | MBNKMGEK_00402 | -
2',3'-cyclic-nucleotide phosphodiesterase (AMP) (periplasm) | 2',3'-Cyclic AMP + H2O → 3 AMP + H+ | periplasm | 3.1.4.16 | MBNKMGEK_00402 | -
3'-nucleotidase (AMP) (periplasm) | 3 AMP + H2O → Adenosine + Phosphate | periplasm | 3.1.3.6 | MBNKMGEK_00402 | -
2',3'-cyclic-nucleotide phosphodiesterase (GMP) (periplasm) | 2',3'-Cyclic GMP + H2O → Guanosine 3 phosphate + H+ | periplasm | 3.1.4.16 | MBNKMGEK_00402 | -
3'-nucleotidase (GMP) (periplasm) | Guanosine 3 phosphate + H2O → Guanosine + Phosphate | periplasm | 3.1.3.6 | MBNKMGEK_00402 | -
Adenylate kinase | AMP + ATP ⇌ 2 ADP | cytosol | 2.7.4.3 | MBNKMGEK_05258 | -
Adenylate cyclase | ATP → CAMP + Diphosphate | cytosol | 4.6.1.1 | MBNKMGEK_00880 or MBNKMGEK_01385 or MBNKMGEK_01607 or MBNKMGEK_02246 or MBNKMGEK_05734 | -
3',5'-cyclic-nucleotide phosphodiesterase | CAMP + H2O → AMP + H+ | cytosol | 3.1.4.17, 3.1.4.53 | MBNKMGEK_00813 or MBNKMGEK_02996 or MBNKMGEK_03507 | -
ADPribose diphosphatase | ADPribose + H2O → AMP + 2 H+ + Alpha-D-Ribose 5-phosphate | cytosol | 3.6.1.13 | MBNKMGEK_00367 or MBNKMGEK_00432 or MBNKMGEK_00832 or MBNKMGEK_01436 or MBNKMGEK_01493 or MBNKMGEK_01576 or MBNKMGEK_02354 | -
ATP amine hydrolysis (spontaneous) | ATP + H2O + H+ → ITP + Ammonium | cytosol | 3.5.4.17, 3.5.4.18 | none (spontaneous) | -
Nucleoside-triphosphatase (ITP) | H2O + ITP → H+ + IDP + Phosphate | cytosol | 3.6.1.5 | MBNKMGEK_00881 or MBNKMGEK_02209 or MBNKMGEK_05818 | -
Nucleoside triphosphate pyrophosphorylase (itp) | H2O + ITP → H+ + IMP + Diphosphate | cytosol | 3.6.1.-, 3.6.1.8, 3.6.1.9 | MBNKMGEK_00032 or MBNKMGEK_05414 | -
5'-nucleotidase (IMP) | H2O + IMP → Inosine + Phosphate | cytosol | 3.1.3.5, 3.1.3.99 | MBNKMGEK_00426 | -
Inosine hydrolase | H2O + Inosine → Hypoxanthine + D-Ribose | cytosol | 3.2.2.1, 3.2.2.2, 3.2.2.8 | MBNKMGEK_01568 or MBNKMGEK_02147 or MBNKMGEK_05576 | -
Hypoxanthine phosphoribosyltransferase (Hypoxanthine) | Hypoxanthine + 5-Phospho-alpha-D-ribose 1-diphosphate → IMP + Diphosphate | cytosol | 2.4.2.8 | MBNKMGEK_04272 or MBNKMGEK_05424 | -
Purine-nucleoside phosphorylase (Inosine) | Inosine + Phosphate ⇌ Hypoxanthine + Alpha-D-Ribose 1-phosphate | cytosol | 2.4.2.1, 2.4.2.15 | MBNKMGEK_00440 or MBNKMGEK_01360 | -
Purine-nucleoside phosphorylase (Deoxyinosine) | Deoxyinosine + Phosphate ⇌ 2-Deoxy-D-ribose 1-phosphate + Hypoxanthine | cytosol | 2.4.2.1, 2.4.2.4 | MBNKMGEK_00440 or MBNKMGEK_01360 | -
Deoxyuridine phosphorylase | Deoxyuridine + Phosphate ⇌ 2-Deoxy-D-ribose 1-phosphate + Uracil | cytosol | 2.4.2.1, 2.4.2.2, 2.4.2.3, 2.4.2.4 | MBNKMGEK_00993 | -
Purine-nucleoside phosphorylase (Deoxyadenosine) | Deoxyadenosine + Phosphate ⇌ 2-Deoxy-D-ribose 1-phosphate + Adenine | cytosol | 2.4.2.1 | MBNKMGEK_00440 or MBNKMGEK_01360 | -
Purine-nucleoside phosphorylase (Deoxyguanosine) | Deoxyguanosine + Phosphate ⇌ 2-Deoxy-D-ribose 1-phosphate + Guanine | cytosol | 2.4.2.1, 2.4.2.4 | MBNKMGEK_00440 or MBNKMGEK_01360 | -
Thymidine phosphorylase | Phosphate + Thymidine ⇌ 2-Deoxy-D-ribose 1-phosphate + Thymine | cytosol | 2.4.2.2, 2.4.2.4 | MBNKMGEK_00441 or MBNKMGEK_00993 | -
Guanine phosphoribosyltransferase | Guanine + 5-Phospho-alpha-D-ribose 1-diphosphate → GMP + Diphosphate | cytosol | 2.4.2.22, 2.4.2.7, 2.4.2.8 | MBNKMGEK_04272 or MBNKMGEK_05424 | -
Guanylate kinase (GMP:ATP) | ATP + GMP ⇌ ADP + GDP | cytosol | 2.7.4.8 | MBNKMGEK_00668 | -
5'-nucleotidase (GMP) | GMP + H2O → Guanosine + Phosphate | cytosol | 3.1.3.5 | MBNKMGEK_00182 or MBNKMGEK_00402 or MBNKMGEK_00426 or MBNKMGEK_01420 | -
Purine-nucleoside phosphorylase (Guanosine) | Guanosine + Phosphate ⇌ Guanine + Alpha-D-Ribose 1-phosphate | cytosol | 2.4.2.1, 2.4.2.15 | MBNKMGEK_00440 or MBNKMGEK_01360 | -
Purine-nucleoside phosphorylase (Adenosine) | Adenosine + Phosphate ⇌ Adenine + Alpha-D-Ribose 1-phosphate | cytosol | 2.4.2.1 | MBNKMGEK_00440 or MBNKMGEK_01360 or MBNKMGEK_02073 | -
Adenine deaminase | Adenine + H2O + H+ → Hypoxanthine + Ammonium | cytosol | 3.5.4.2 | MBNKMGEK_02545 | -
Adenine phosphoribosyltransferase | Adenine + 5-Phospho-alpha-D-ribose 1-diphosphate → AMP + Diphosphate | cytosol | 2.4.2.7, 2.4.2.8 | MBNKMGEK_00108 or MBNKMGEK_05404 | -
Purine-nucleoside phosphorylase (Xanthosine) | Phosphate + Xanthosine ⇌ Alpha-D-Ribose 1-phosphate + Xanthine | cytosol | 2.4.2.-, 2.4.2.1 | MBNKMGEK_00440 or MBNKMGEK_01360 | -
Pyrimidine-nucleoside phosphorylase (uracil) | Phosphate + Uridine ⇌ Alpha-D-Ribose 1-phosphate + Uracil | cytosol | 2.4.2.2, 2.4.2.3 | MBNKMGEK_00993 | -
Uracil phosphoribosyltransferase | 5-Phospho-alpha-D-ribose 1-diphosphate + Uracil → Diphosphate + UMP | cytosol | 2.4.2.9 | MBNKMGEK_00647 or MBNKMGEK_03569 | -
5'-nucleotidase (UMP) | H2O + UMP → Phosphate + Uridine | cytosol | 3.1.3.5 | MBNKMGEK_00182 or MBNKMGEK_00402 or MBNKMGEK_00426 or MBNKMGEK_01420 or MBNKMGEK_03477 or MBNKMGEK_04348 | -
Uridine kinase  ATPUridine | ATP + Uridine → ADP + H+ + UMP | cytosol | 2.7.1.213, 2.7.1.48 | MBNKMGEK_00137 or MBNKMGEK_04999 | -
UMP kinase | ATP + UMP ⇌ ADP + UDP | cytosol | 2.7.4.14, 2.7.4.22, 2.7.4.4 | MBNKMGEK_00715 or MBNKMGEK_01074 or MBNKMGEK_01325 | -
Uridine kinase (GTP:Uridine) | GTP + Uridine → GDP + H+ + UMP | cytosol | 2.7.1.48 | MBNKMGEK_00137 or MBNKMGEK_04999 | -
Xanthine phosphoribosyltransferase | 5-Phospho-alpha-D-ribose 1-diphosphate + Xanthine → Diphosphate + Xanthosine 5'-phosphate | cytosol | 2.4.2.22, 2.4.2.8 | MBNKMGEK_01253 | -
5'-nucleotidase (XMP) | H2O + Xanthosine 5'-phosphate → Phosphate + Xanthosine | cytosol | 3.1.3.5 | MBNKMGEK_00402 or MBNKMGEK_00426 or MBNKMGEK_01420 | -
Xanthosine hydrolase | H2O + Xanthosine → D-Ribose + Xanthine | cytosol | 3.2.2.1 | MBNKMGEK_01568 or MBNKMGEK_02147 or MBNKMGEK_05576 | -
Cytosine deaminase | Cytosine + H2O + H+ → Ammonium + Uracil | cytosol | 3.5.4.1 | MBNKMGEK_00025 or MBNKMGEK_02518 | -
Cytidylate kinase (CMP) | ATP + CMP ⇌ ADP + CDP | cytosol | 2.7.4.14, 2.7.4.25 | MBNKMGEK_01325 | -
CDP phosphohydrolase | CDP + H2O → CMP + H+ + Phosphate | cytosol | 3.6.1.5, 3.6.1.6 | MBNKMGEK_03817 | -
Nucleoside-diphosphate kinase (ATP:CDP) | ATP + CDP ⇌ ADP + CTP | cytosol | 2.7.4.6 | MBNKMGEK_01307 | -
Nucleoside-triphosphatase (CTP) | CTP + H2O → CDP + H+ + Phosphate | cytosol | 3.6.1.15, 3.6.1.5 | MBNKMGEK_00031 or MBNKMGEK_00881 or MBNKMGEK_02209 | -
Pyruvate kinase(4) | CDP + H+ + Phosphoenolpyruvate → CTP + Pyruvate | cytosol | 2.7.1.40 | MBNKMGEK_04358 | -
Nucleoside triphosphate pyrophosphorylase (ctp) | CTP + H2O → CMP + H+ + Diphosphate | cytosol | 3.6.1.65, 3.6.1.8, 3.6.1.9 | MBNKMGEK_01875 or MBNKMGEK_02256 or MBNKMGEK_03151 or MBNKMGEK_05414 | -
Ribonucleoside triphosphate reductase  CTP | CTP + Reduced thioredoxin → DCTP + H2O + Oxidized thioredoxin | cytosol | 1.17.4.2 | MBNKMGEK_03991 or MBNKMGEK_04486 or MBNKMGEK_04575 | -
Nucleoside-diphosphate kinase (ATP:dCDP) | ATP + DCDP ⇌ ADP + DCTP | cytosol | 2.7.4.6 | MBNKMGEK_01307 | -
Nucleoside triphosphate pyrophosphorylase (dctp) | DCTP + H2O → DCMP + H+ + Diphosphate | cytosol | 3.6.1.12, 3.6.1.65, 3.6.1.9 | MBNKMGEK_01875 or MBNKMGEK_02256 or MBNKMGEK_03151 or MBNKMGEK_04173 or MBNKMGEK_05414 | -
Cytidylate kinase (dCMP) | ATP + DCMP ⇌ ADP + DCDP | cytosol | 2.7.4.13, 2.7.4.14, 2.7.4.25 | MBNKMGEK_01325 | -
5'-nucleotidase (dCMP) | DCMP + H2O → Deoxycytidine + Phosphate | cytosol | 3.1.3.5, 3.1.3.89 | MBNKMGEK_00402 or MBNKMGEK_00426 or MBNKMGEK_01420 | -
Deoxycytidine deaminase | Deoxycytidine + H2O + H+ → Deoxyuridine + Ammonium | cytosol | 3.5.4.5 | MBNKMGEK_00217 | -
Deoxyuridine kinase (ATP:Deoxyuridine) | ATP + Deoxyuridine → ADP + DUMP + H+ | cytosol | 2.7.1.145, 2.7.1.21 | MBNKMGEK_03553 | -
5'-nucleotidase (dUMP) | DUMP + H2O → Deoxyuridine + Phosphate | cytosol | 3.1.3.5, 3.1.3.89 | MBNKMGEK_00402 or MBNKMGEK_03477 or MBNKMGEK_04348 | -
Thymidylate synthase | DUMP + 5,10-Methylenetetrahydrofolate → 7,8-Dihydrofolate + DTMP | cytosol | 2.1.1.45 | MBNKMGEK_04120 | -
DTMP kinase | ATP + DTMP ⇌ ADP + DTDP | cytosol | 2.7.4.12, 2.7.4.13, 2.7.4.9 | MBNKMGEK_05388 | -
Nucleoside-diphosphate kinase (ATP:dTDP) | ATP + DTDP ⇌ ADP + DTTP | cytosol | 2.7.4.6 | MBNKMGEK_01307 | -
Nucleoside triphosphate pyrophosphorylase (dttp) | DTTP + H2O → DTMP + H+ + Diphosphate | cytosol | 3.6.1.19, 3.6.1.9 | MBNKMGEK_00060 or MBNKMGEK_04173 or MBNKMGEK_05414 | -
5'-nucleotidase (dTMP) | DTMP + H2O → Phosphate + Thymidine | cytosol | 3.1.3.35, 3.1.3.5, 3.1.3.89 | MBNKMGEK_00402 or MBNKMGEK_00426 or MBNKMGEK_01420 or MBNKMGEK_03477 or MBNKMGEK_04348 | -
Thymidine kinase (ATP:thymidine) | ATP + Thymidine → ADP + DTMP + H+ | cytosol | 2.7.1.145, 2.7.1.21 | MBNKMGEK_03553 | -
Uridylate kinase (dUMP) | ATP + DUMP ⇌ ADP + DUDP | cytosol | 2.7.4.13, 2.7.4.4, 2.7.4.9 | MBNKMGEK_01074 or MBNKMGEK_03705 | -
Nucleoside-diphosphate kinase (ATP:dUDP) | ATP + DUDP ⇌ ADP + DUTP | cytosol | 2.7.4.6 | MBNKMGEK_01307 | -
Ribonucleoside-triphosphate reductase (CTP) (flavodoxin) | CTP + Flavodoxin (reduced) - obsolete → DCTP + Flavodoxin (oxidized) - obsolete + H2O | cytosol | - | MBNKMGEK_01516 or MBNKMGEK_04486 | -
Ribonucleoside-diphosphate reductase (CDP) | CDP + Reduced thioredoxin → DCDP + H2O + Oxidized thioredoxin | cytosol | 1.17.4.1 | MBNKMGEK_02014 or MBNKMGEK_03838 or MBNKMGEK_04575 or MBNKMGEK_04868 or MBNKMGEK_05899 or (MBNKMGEK_03836 and MBNKMGEK_03838) or (MBNKMGEK_03837 and MBNKMGEK_03840) | -
Diguanylate cyclase | 2 GTP → Cyclic diguanosine monophosphate + 2 Diphosphate | cytosol | - | MBNKMGEK_00484 or MBNKMGEK_02594 or MBNKMGEK_02595 or MBNKMGEK_03471 or MBNKMGEK_03535 or MBNKMGEK_03582 or MBNKMGEK_06007 | -
GTP amine hydrolysis (spontaneous) | GTP + H2O + H+ → Ammonium + XTP | cytosol | - | none (spontaneous) | -
Nucleoside triphosphate pyrophosphorylase (xtp) | H2O + XTP → H+ + Diphosphate + Xanthosine 5'-phosphate | cytosol | 3.6.1.-, 3.6.1.66 | MBNKMGEK_00032 | -
Guanylate cyclase | GTP → 3',5'-Cyclic GMP + Diphosphate | cytosol | 4.6.1.1, 4.6.1.2 | MBNKMGEK_00484 or MBNKMGEK_00880 or MBNKMGEK_01385 or MBNKMGEK_01601 or MBNKMGEK_02246 or MBNKMGEK_03471 | -
3',5'-cyclic-nucleotide phosphodiesterase | 3',5'-Cyclic GMP + H2O → GMP + H+ | cytosol | 3.1.4.17, 3.1.4.35 | MBNKMGEK_00542 or MBNKMGEK_00813 or MBNKMGEK_02996 or MBNKMGEK_03507 | -
Linear diguanylate phosphodiesterase | 5-Phosphoguanylyl(3->5)guanosine + H2O → 2 GMP + H+ | cytosol | - | - | -
Nucleoside diphosphatase  GDP | GDP + H2O → GMP + H+ + Phosphate | cytosol | 3.6.1.42, 3.6.1.5, 3.6.1.6 | MBNKMGEK_02281 or MBNKMGEK_03817 | -
Nucleoside diphosphatase  UDP | H2O + UDP → H+ + Phosphate + UMP | cytosol | 3.1.3.2, 3.6.1.5, 3.6.1.6, 3.6.1.9 | MBNKMGEK_03817 | -
Nucleoside-diphosphate kinase (ATP:GDP) | ATP + GDP ⇌ ADP + GTP | cytosol | 2.7.4.6 | MBNKMGEK_01307 | -
Nucleoside-diphosphate kinase (ATP:UDP) | ATP + UDP ⇌ ADP + UTP | cytosol | 2.7.4.6 | MBNKMGEK_01307 | -
Nucleoside triphosphate pyrophosphorylase (utp) | H2O + UTP → H+ + Diphosphate + UMP | cytosol | 3.6.1.8, 3.6.1.9 | MBNKMGEK_00060 or MBNKMGEK_05414 | -
Ribonucleoside triphosphate reductase  UTP | Reduced thioredoxin + UTP → DUTP + H2O + Oxidized thioredoxin | cytosol | 1.17.4.2 | MBNKMGEK_03991 or MBNKMGEK_04486 or MBNKMGEK_04575 | -
Ribonucleoside-triphosphate reductase (UTP) (flavodoxin) | Flavodoxin (reduced) - obsolete + UTP → DUTP + Flavodoxin (oxidized) - obsolete + H2O | cytosol | - | MBNKMGEK_01516 or MBNKMGEK_04486 | -
Nicotinate-nucleotide adenylyltransferase | ATP + H+ + Nicotinate D-ribonucleotide ⇌ Deamino-NAD+ + Diphosphate | cytosol | 2.7.7.1, 2.7.7.18 | MBNKMGEK_00186 | -
5'-nucleotidase (XMP) | H2O + Xanthosine 5'-phosphate → Phosphate + Xanthosine | periplasm | 3.1.3.5 | MBNKMGEK_00426 | -
5'-nucleotidase (IMP) | H2O + IMP → Inosine + Phosphate | periplasm | 3.1.3.5, 3.1.3.99 | MBNKMGEK_00426 | -
5'-nucleotidase (dIMP) (periplasm) | DIMP C10H12N4O7P + H2O → Deoxyinosine + Phosphate | periplasm | - | MBNKMGEK_00426 | -
5'-nucleotidase (dUMP) | DUMP + H2O → Deoxyuridine + Phosphate | periplasm | 3.1.3.5, 3.1.3.89 | MBNKMGEK_00426 | -
5'-nucleotidase (UMP) | H2O + UMP → Phosphate + Uridine | periplasm | 3.1.3.5 | MBNKMGEK_00426 | -
5'-nucleotidase (dCMP) | DCMP + H2O → Deoxycytidine + Phosphate | periplasm | 3.1.3.5, 3.1.3.89 | MBNKMGEK_00426 | -
5'-nucleotidase (CMP) | CMP + H2O → Cytidine + Phosphate | cytosol | 3.1.3.5, 3.1.3.91 | MBNKMGEK_00182 or MBNKMGEK_00402 or MBNKMGEK_00426 or MBNKMGEK_01420 | -
Cytidine deaminase | Cytidine + H2O + H+ → Ammonium + Uridine | cytosol | 3.5.4.5 | MBNKMGEK_00217 | -
ATP:cytidine 5'-phosphotransferase | ATP + Cytidine → ADP + CMP + H+ | cytosol | 2.7.1.213, 2.7.1.48 | MBNKMGEK_00137 or MBNKMGEK_04999 | -
Cytidine kinase (GTP) | Cytidine + GTP → CMP + GDP + H+ | cytosol | 2.7.1.213, 2.7.1.48 | MBNKMGEK_00137 or MBNKMGEK_04999 | -
5'-nucleotidase (CMP) | CMP + H2O → Cytidine + Phosphate | periplasm | 3.1.3.5, 3.1.3.91 | MBNKMGEK_00426 | -
5'-nucleotidase (dTMP) | DTMP + H2O → Phosphate + Thymidine | periplasm | 3.1.3.35, 3.1.3.5, 3.1.3.89 | MBNKMGEK_00426 | -
5'-nucleotidase (dAMP) | DAMP + H2O → Deoxyadenosine + Phosphate | periplasm | 3.1.3.5, 3.1.3.89 | MBNKMGEK_00426 | -
5'-nucleotidase (AMP) | AMP + H2O → Adenosine + Phosphate | cytosol | 3.1.3.5 | MBNKMGEK_00182 or MBNKMGEK_00402 or MBNKMGEK_00426 or MBNKMGEK_01420 | -
Adenosine deaminase | Adenosine + H2O + H+ → Inosine + Ammonium | cytosol | 3.5.4.4 | MBNKMGEK_02518 | -
Adenosine kinase | Adenosine + ATP → ADP + AMP + H+ | cytosol | 2.7.1.20, 2.7.1.74 | MBNKMGEK_06053 | -
5'-nucleotidase (AMP) | AMP + H2O → Adenosine + Phosphate | periplasm | 3.1.3.5 | MBNKMGEK_00426 | -
5'-nucleotidase (dGMP) | DGMP + H2O → Deoxyguanosine + Phosphate | periplasm | 3.1.3.5, 3.1.3.89 | MBNKMGEK_00426 | -
5'-nucleotidase (GMP) | GMP + H2O → Guanosine + Phosphate | periplasm | 3.1.3.5 | MBNKMGEK_00426 | -
Nucleoside-triphosphatase (GTP) | GTP + H2O → GDP + H+ + Phosphate | cytosol | 3.6.1.15, 3.6.1.5, 3.6.5.1, 3.6.5.2, 3.6.5.3, 3.6.5.4, 3.6.5.5, 3.6.5.6 | MBNKMGEK_00727 or MBNKMGEK_00868 or MBNKMGEK_00881 or MBNKMGEK_00965 or MBNKMGEK_01400 or MBNKMGEK_02209 or MBNKMGEK_05234 or (MBNKMGEK_00579 and MBNKMGEK_05234 and MBNKMGEK_05235) | -
Nucleoside triphosphate pyrophosphorylase (gtp) | GTP + H2O → GMP + H+ + Diphosphate | cytosol | 3.6.1.-, 3.6.1.8, 3.6.1.9 | MBNKMGEK_04243 or MBNKMGEK_05414 | -
Nucleoside triphosphate pyrophosphorylase (atp) | ATP + H2O → AMP + H+ + Diphosphate | cytosol | 3.6.1.8, 3.6.1.9 | MBNKMGEK_05414 | -
Pyruvate kinase(2) | H+ + Phosphoenolpyruvate + UDP → Pyruvate + UTP | cytosol | 2.7.1.40 | MBNKMGEK_04358 | -
Pyruvate kinase(3) | GDP + H+ + Phosphoenolpyruvate → GTP + Pyruvate | cytosol | 2.7.1.40 | MBNKMGEK_04358 | -
Ribonucleoside-diphosphate reductase (ADP) | ADP + Reduced thioredoxin → DADP + H2O + Oxidized thioredoxin | cytosol | 1.17.4.1 | MBNKMGEK_02014 or MBNKMGEK_03838 or MBNKMGEK_04575 or MBNKMGEK_04868 or MBNKMGEK_05899 or (MBNKMGEK_03836 and MBNKMGEK_03838) or (MBNKMGEK_03837 and MBNKMGEK_03840) | -
Deoxyadenylate kinase | ATP + DAMP ⇌ ADP + DADP | cytosol | 2.7.4.11, 2.7.4.13, 2.7.4.3 | MBNKMGEK_05258 | -
Nucleoside-diphosphate kinase (ATP:dADP) | ATP + DADP ⇌ ADP + DATP | cytosol | 2.7.4.6 | MBNKMGEK_01307 | -
DATP amine hydrolysis (spontaneous) | DATP + H2O + H+ → DITP(4-) + Ammonium | cytosol | - | none (spontaneous) | -
Nucleoside-triphosphatase (dITP) | DITP(4-) + H2O → DIDP; 2'-deoxyinosine-5'-diphosphate(3-) + H+ + Phosphate | cytosol | - | MBNKMGEK_00032 or MBNKMGEK_05818 | -
Nucleoside triphosphate pyrophosphorylase (ditp) | DITP(4-) + H2O → DIMP C10H12N4O7P + H+ + Diphosphate | cytosol | 3.6.1.-, 3.6.1.66 | MBNKMGEK_00032 or MBNKMGEK_05414 | -
5'-nucleotidase (dIMP) | DIMP C10H12N4O7P + H2O → Deoxyinosine + Phosphate | cytosol | - | - | -
Nucleoside triphosphate pyrophosphorylase (datp) | DATP + H2O → DAMP + H+ + Diphosphate | cytosol | 3.6.1.19, 3.6.1.9 | MBNKMGEK_02328 or MBNKMGEK_04173 or MBNKMGEK_05414 | -
5'-nucleotidase (dAMP) | DAMP + H2O → Deoxyadenosine + Phosphate | cytosol | 3.1.3.5, 3.1.3.89 | MBNKMGEK_00402 or MBNKMGEK_00426 | -
Deoxyadenosine deaminase | Deoxyadenosine + H2O + H+ → Deoxyinosine + Ammonium | cytosol | 3.5.4.4 | MBNKMGEK_02518 | -
Ribonucleoside-diphosphate reductase (GDP) | GDP + Reduced thioredoxin → DGDP + H2O + Oxidized thioredoxin | cytosol | 1.17.4.1 | MBNKMGEK_02014 or MBNKMGEK_03838 or MBNKMGEK_04575 or MBNKMGEK_04868 or MBNKMGEK_05899 or (MBNKMGEK_03836 and MBNKMGEK_03838) or (MBNKMGEK_03837 and MBNKMGEK_03840) | -
Deoxyguanylate kinase (dGMP:ATP) | ATP + DGMP ⇌ ADP + DGDP | cytosol | 2.7.4.12, 2.7.4.13, 2.7.4.8 | MBNKMGEK_00668 | -
Nucleoside-diphosphate kinase (ATP:dGDP) | ATP + DGDP ⇌ ADP + DGTP | cytosol | 2.7.4.6 | MBNKMGEK_01307 | -
Nucleoside triphosphate pyrophosphorylase (dgtp) | DGTP + H2O → DGMP + H+ + Diphosphate | cytosol | 3.6.1.-, 3.6.1.19, 3.6.1.9 | MBNKMGEK_04243 or MBNKMGEK_05414 | -
5'-nucleotidase (dGMP) | DGMP + H2O → Deoxyguanosine + Phosphate | cytosol | 3.1.3.5, 3.1.3.89 | MBNKMGEK_00402 or MBNKMGEK_00426 or MBNKMGEK_01420 | -
Ribonucleoside-diphosphate reductase (UDP) | Reduced thioredoxin + UDP → DUDP + H2O + Oxidized thioredoxin | cytosol | 1.17.4.1 | MBNKMGEK_02014 or MBNKMGEK_03838 or MBNKMGEK_04575 or MBNKMGEK_04868 or MBNKMGEK_05899 or (MBNKMGEK_03836 and MBNKMGEK_03838) or (MBNKMGEK_03837 and MBNKMGEK_03840) | -
Ribonucleoside triphosphate reductase  ATP | ATP + Reduced thioredoxin → DATP + H2O + Oxidized thioredoxin | cytosol | 1.17.4.2 | MBNKMGEK_03991 or MBNKMGEK_04486 or MBNKMGEK_04575 | -
Ribonucleoside-triphosphate reductase (ATP) (flavodoxin) | ATP + Flavodoxin (reduced) - obsolete → DATP + Flavodoxin (oxidized) - obsolete + H2O | cytosol | - | MBNKMGEK_01516 or MBNKMGEK_04486 | -
Ribonucleoside triphosphate reductase  GTP | GTP + Reduced thioredoxin → DGTP + H2O + Oxidized thioredoxin | cytosol | 1.17.4.2 | MBNKMGEK_03991 or MBNKMGEK_04486 or MBNKMGEK_04575 | -
Ribonucleoside-triphosphate reductase (GTP) (flavodoxin) | Flavodoxin (reduced) - obsolete + GTP → DGTP + Flavodoxin (oxidized) - obsolete + H2O | cytosol | - | MBNKMGEK_01516 or MBNKMGEK_04486 | -

Genes: MBNKMGEK_00402, MBNKMGEK_02518, MBNKMGEK_02545, MBNKMGEK_05258, MBNKMGEK_00880, MBNKMGEK_01385, MBNKMGEK_01607, MBNKMGEK_02246, MBNKMGEK_05734, MBNKMGEK_06053, MBNKMGEK_00367, MBNKMGEK_00432, MBNKMGEK_00832, MBNKMGEK_01436, MBNKMGEK_01493, MBNKMGEK_01576, MBNKMGEK_02354, MBNKMGEK_00108, MBNKMGEK_05404, MBNKMGEK_03817, MBNKMGEK_00025, MBNKMGEK_00217, MBNKMGEK_00137, MBNKMGEK_04999, MBNKMGEK_01325, MBNKMGEK_00668, MBNKMGEK_00484, MBNKMGEK_02594, MBNKMGEK_02595, MBNKMGEK_03471, MBNKMGEK_03535, MBNKMGEK_03582, MBNKMGEK_06007, MBNKMGEK_05388, MBNKMGEK_03553, MBNKMGEK_00993, MBNKMGEK_01601, MBNKMGEK_04272, MBNKMGEK_05424, MBNKMGEK_01568, MBNKMGEK_02147, MBNKMGEK_05576, MBNKMGEK_02281, MBNKMGEK_01307, MBNKMGEK_00186, MBNKMGEK_03477, MBNKMGEK_04348, MBNKMGEK_00426, MBNKMGEK_01420, MBNKMGEK_00182, MBNKMGEK_00881, MBNKMGEK_02209, MBNKMGEK_05818, MBNKMGEK_00032, MBNKMGEK_00727, MBNKMGEK_00868, MBNKMGEK_00965, MBNKMGEK_01400, MBNKMGEK_05234, MBNKMGEK_00579, MBNKMGEK_05235, MBNKMGEK_00031, MBNKMGEK_04243, MBNKMGEK_05414, MBNKMGEK_01875, MBNKMGEK_02256, MBNKMGEK_03151, MBNKMGEK_04173, MBNKMGEK_02328, MBNKMGEK_00060, MBNKMGEK_00813, MBNKMGEK_02996, MBNKMGEK_03507, MBNKMGEK_00542, MBNKMGEK_00440, MBNKMGEK_01360, MBNKMGEK_02073, MBNKMGEK_04358, MBNKMGEK_02014, MBNKMGEK_03838, MBNKMGEK_04575, MBNKMGEK_04868, MBNKMGEK_05899, MBNKMGEK_03836, MBNKMGEK_03837, MBNKMGEK_03840, MBNKMGEK_03991, MBNKMGEK_04486, MBNKMGEK_01516, MBNKMGEK_00441, MBNKMGEK_04120, MBNKMGEK_00715, MBNKMGEK_01074, MBNKMGEK_00647, MBNKMGEK_03569, MBNKMGEK_03705, MBNKMGEK_01253

Subsystem: Nucleotide Salvage Pathway